L-arabinose degradation IV in an organism or community that the file does not name
Subsystem of Leptolyngbya_sp.O-77 (paromita98/RECONSTRUCTION-OF-GENOME-SCALE-METABOLIC-MODEL), a genome-scale metabolic model of an organism or community that the file does not name. It holds 3 reactions and 2 genes.

1. Glycolate:NAD+ oxidoreductase (rxn00512_c0), EC 1.1.1.29
   NAD + Glycolate -> H+ + Glyoxalate + NADH  (cytosol)
   Genes: NZ_AP017367_1_3996775_3995198

2. D-Glycerate:NAD+ 2-oxidoreductase (rxn01011_c0), EC 1.1.1.29
   NAD + Glycerate <-> H+ + NADH + Hydroxypyruvate  (cytosol)
   Genes: NZ_AP017367_1_3996775_3995198

3. L-Arabinonate hydro-lyase (rxn01828_c0), EC 4.2.1.25
   L-Arabinonate -> H2O + 2-Dehydro-3-deoxy-L-pentonate  (cytosol)
   Genes: NZ_AP017367_1_753643_751973

Genes: NZ_AP017367_1_3996775_3995198, NZ_AP017367_1_753643_751973